akk_GCF_018847135.1 (Zhangjyfree/fast-mic-manuscript): peptidoglycan recycling I
Organism: an organism or community that the file does not name
13 reactions and 13 genes.

1. chitobiose N-acetylglucosaminohydrolase (rxn00016_c0), EC 3.2.1.52
   H2O + Chitobiose -> 2 N-Acetyl-D-glucosamine  (cytosol)
   Genes: NZ_CP072025_1_1018 or NZ_CP072025_1_1189 or NZ_CP072025_1_1846 or NZ_CP072025_1_2131 or NZ_CP072025_1_2132 or NZ_CP072025_1_2531 or NZ_CP072025_1_2544 or NZ_CP072025_1_404 or NZ_CP072025_1_708 or NZ_CP072025_1_813

2. Phosphoenolpyruvate:UDP-N-acetyl-D-glucosamine 1-carboxyvinyl-transferase (rxn00461_c0), EC 2.5.1.7
   Phosphoenolpyruvate + UDP-N-acetylglucosamine -> Phosphate + UDP-N-acetylglucosamine enolpyruvate  (cytosol)
   Genes: NZ_CP072025_1_2302

3. UDP-N-acetylmuramate:NADP+ oxidoreductase (rxn02284_c0), EC 1.3.1.98
   H+ + NADH + UDP-N-acetylglucosamine enolpyruvate -> NAD + UDP-MurNAc  (cytosol)
   Genes: NZ_CP072025_1_744

4. UDP-N-acetylmuramate:NADP+ oxidoreductase (rxn02285_c0), EC 1.3.1.98
   H+ + NADPH + UDP-N-acetylglucosamine enolpyruvate -> NADP + UDP-MurNAc  (cytosol)
   Genes: NZ_CP072025_1_744

5. N-Acetyl-D-glucosamine-6-phosphate amidohydrolase (rxn01484_c0), EC 3.5.1.25
   H2O + N-Acetyl-D-glucosamine 6-phosphate -> Acetate + D-Glucosamine phosphate  (cytosol)
   Genes: NZ_CP072025_1_1105

6. N-Acetyl-D-galactosamine 6-phosphate amidohydrolase (rxn03504_c0), EC 3.5.1.25
   H2O + N-Acetyl-D-galactosamine 6-phosphate <-> Acetate + D-Galactosamine 6-phosphate  (cytosol)
   Genes: NZ_CP072025_1_1105

7. beta-D-Galactosyl-1,4-beta-D-glucosylceramide N-acetylhexosaminohydrolase (rxn02495_c0), EC 3.2.1.52
   H2O + GA2 -> LacCer + N-Acetyl-D-chondrosamine  (cytosol)
   Genes: NZ_CP072025_1_1018 or NZ_CP072025_1_1189 or NZ_CP072025_1_1846 or NZ_CP072025_1_2131 or NZ_CP072025_1_2132 or NZ_CP072025_1_2531 or NZ_CP072025_1_2544 or NZ_CP072025_1_404 or NZ_CP072025_1_708 or NZ_CP072025_1_813

8. Trihexosylceramide N-acetylhexosaminohydrolase (rxn02922_c0), EC 3.2.1.52
   H2O + Globoside -> N-Acetyl-D-chondrosamine + Trihexosylceramide  (cytosol)
   Genes: NZ_CP072025_1_1018 or NZ_CP072025_1_1189 or NZ_CP072025_1_1846 or NZ_CP072025_1_2131 or NZ_CP072025_1_2132 or NZ_CP072025_1_2531 or NZ_CP072025_1_2544 or NZ_CP072025_1_404 or NZ_CP072025_1_708 or NZ_CP072025_1_813

9. N-Acetyl-D-galactosaminyl-(N-acetylneuraminyl)-D-galactosyl-D- glucosylceramide N-acetylhexosaminohydrolase (rxn06737_c0), EC 3.2.1.52
   H2O + GM2 -> N-Acetyl-D-chondrosamine + GM3  (cytosol)
   Genes: NZ_CP072025_1_1018 or NZ_CP072025_1_1189 or NZ_CP072025_1_1846 or NZ_CP072025_1_2131 or NZ_CP072025_1_2132 or NZ_CP072025_1_2531 or NZ_CP072025_1_2544 or NZ_CP072025_1_404 or NZ_CP072025_1_708 or NZ_CP072025_1_813

10. chitobiose N-acetylglucosaminohydrolase (rxn15005_c0), EC 3.2.1.52
   H2O + Chitobiose -> 2 N-Acetyl-beta-D-glucosamine  (cytosol)
   Genes: NZ_CP072025_1_1018 or NZ_CP072025_1_1189 or NZ_CP072025_1_1846 or NZ_CP072025_1_2131 or NZ_CP072025_1_2132 or NZ_CP072025_1_2531 or NZ_CP072025_1_2544 or NZ_CP072025_1_404 or NZ_CP072025_1_708 or NZ_CP072025_1_813

11. beta-D-Galactosyl-1,4-beta-D-glucosylceramide N-acetylhexosaminohydrolase (rxn15406_c0), EC 3.2.1.52
   H2O + GA2 -> LacCer + N-Acetyl-beta-D-galactosamine  (cytosol)
   Genes: NZ_CP072025_1_1018 or NZ_CP072025_1_1189 or NZ_CP072025_1_1846 or NZ_CP072025_1_2131 or NZ_CP072025_1_2132 or NZ_CP072025_1_2531 or NZ_CP072025_1_2544 or NZ_CP072025_1_404 or NZ_CP072025_1_708 or NZ_CP072025_1_813

12. Trihexosylceramide N-acetylhexosaminohydrolase (rxn15451_c0), EC 3.2.1.52
   H2O + Globoside -> Trihexosylceramide + N-Acetyl-beta-D-galactosamine  (cytosol)
   Genes: NZ_CP072025_1_1018 or NZ_CP072025_1_1189 or NZ_CP072025_1_1846 or NZ_CP072025_1_2131 or NZ_CP072025_1_2132 or NZ_CP072025_1_2531 or NZ_CP072025_1_2544 or NZ_CP072025_1_404 or NZ_CP072025_1_708 or NZ_CP072025_1_813

13. N-Acetyl-D-galactosaminyl-(N-acetylneuraminyl)-D-galactosyl-D- glucosylceramide N-acetylhexosaminohydrolase (rxn15478_c0), EC 3.2.1.52
   H2O + GM2 -> GM3 + N-Acetyl-beta-D-galactosamine  (cytosol)
   Genes: NZ_CP072025_1_1018 or NZ_CP072025_1_1189 or NZ_CP072025_1_1846 or NZ_CP072025_1_2131 or NZ_CP072025_1_2132 or NZ_CP072025_1_2531 or NZ_CP072025_1_2544 or NZ_CP072025_1_404 or NZ_CP072025_1_708 or NZ_CP072025_1_813